Alanine, aspartate and glutamate metabolism in Lacticaseibacillus rhamnosus
Subsystem of Lactobacillus rhamnosus 51B (Tjmoutinho/Lactobacillus), a genome-scale metabolic model of Lacticaseibacillus rhamnosus. It holds 12 reactions and 13 genes.
The model file names no subsystems; reactions are grouped by the subsystem or pathway that their identifiers have in BiGG, VMH, KEGG or MetaCyc, so a group may be only a fragment of its pathway.

reaction | equation | compartment | EC | gene rule | PMID
Succinate-semialdehyde:NADP+ oxidoreductase | H2O + NADP + 4-Oxobutanoate -> NADPH + Succinate + 2 H+ | cytosol | 1.2.1.16, 1.2.1.79 | 1408180_._3_._peg_._2221 | -
N-Acetyl-L-aspartate amidohydrolase | H2O + N-Acetyl-L-aspartate <-> Acetate + L-Aspartate | cytosol | 3.5.1.15 | 1408180_._3_._peg_._1348 | -
L-Aspartate:2-oxoglutarate aminotransferase | 2-Oxoglutarate + L-Aspartate <-> L-Glutamate + Oxaloacetate | cytosol | 2.6.1.1 | 1408180_._3_._peg_._2868 or 1408180_._3_._peg_._626 | -
L-Glutamate:ammonia ligase (ADP-forming) | ATP + NH3 + L-Glutamate -> ADP + Phosphate + L-Glutamine + H+ | cytosol | 6.3.1.2 | 1408180_._3_._peg_._2500 | -
L-Glutamate:NADP+ oxidoreductase (transaminating) | NADP + 2 L-Glutamate <-> NADPH + 2-Oxoglutarate + L-Glutamine + H+ | cytosol | 1.4.1.13 | 1408180_._3_._peg_._1582 and 1408180_._3_._peg_._1583 | -
L-Glutamate:NADP+ oxidoreductase (deaminating) | H2O + NADP + L-Glutamate <-> NADPH + NH3 + 2-Oxoglutarate + H+ | cytosol | 1.4.1.3, 1.4.1.4 | 1408180_._3_._peg_._977 | -
L-Citrulline:L-aspartate ligase (AMP-forming) | ATP + L-Aspartate + Citrulline <-> PPi + AMP + 2 H+ + L-Argininosuccinate | cytosol | 6.3.4.5 | 1408180_._3_._peg_._1291 | -
2-(Nomega-L-arginino)succinate arginine-lyase (fumarate-forming) | L-Argininosuccinate <-> L-Arginine + Fumarate | cytosol | 4.3.2.1 | 1408180_._3_._peg_._1290 | -
L-Aspartate ammonia-lyase | L-Aspartate <-> NH3 + Fumarate | cytosol | 3.5.1.38, 4.3.1.1 | 1408180_._3_._peg_._1241 | -
Succinate-semialdehyde:NAD+ oxidoreductase | H2O + NAD + 4-Oxobutanoate -> NADH + Succinate + 2 H+ | cytosol | 1.2.1.16, 1.2.1.24 | 1408180_._3_._peg_._2221 | -
Carbon-dioxide:ammonia ligase (ADP-forming,carbamate-phosphorylating) | H2O + 2 ATP + CO2 + NH3 <-> 2 ADP + Phosphate + 3 H+ + Carbamoylphosphate | cytosol | 6.3.4.16, 6.3.4.16- | 1408180_._3_._peg_._1562 | -
L-Asparagine amidohydrolase | H2O + L-Asparagine -> NH3 + L-Aspartate | cytosol | 3.5.1.1, 3.5.1.38 | 1408180_._3_._peg_._2188 | -